One subsystem of AGORA2 Escherichia coli KTE236, a genome-scale metabolic model of Escherichia coli KTE236, version 2.01: 9 reactions and 10 genes.

reaction | equation | compartment | EC | gene rule | PMID
(S)-3-Hydroxybutanoyl-coa[c] 3-epimerase | (S)-3-hydroxybutanoyl-CoA(4-) <=> (R)-3-hydroxybutanoyl-CoA(4-) | cytosol | 5.1.2.3 | (A197_RS00025 or A197_RS08450) or (A197_RS00025 or A197_RS08450) | -
Acetyl-CoA:acetoacetyl-CoA transferase, reversible | Acetoacetyl-CoA + Acetate <=> Acetoacetate + Acetyl-CoA | cytosol | 2.8.3.8 | (A197_RS09030 or A197_RS12320) and (A197_RS09035 or A197_RS12320) | -
(R)-3-Hydroxybutanoate:NAD+ oxidoreductase | (R)-3-hydroxybutyrate + Nicotinamide adenine dinucleotide <=> Acetoacetate + proton + Nicotinamide adenine dinucleotide - reduced | cytosol | 1.1.1.30 | A197_RS06520 | -
Acetyl-CoA:butyrate-CoA transferase, reversible | Acetate + Butanoyl-CoA <=> Acetyl-CoA + Butyrate | cytosol | 2.8.3.8 | (A197_RS09035 or A197_RS12320) and (A197_RS09030 or A197_RS12320) | -
glutaryl-CoA dehydrogenase | Flavin adenine dinucleotide oxidized + glutaryl-CoA(5-) + proton => crotonoyl-CoA(4-) + Carbon dioxide + Flavin adenine dinucleotide reduced | cytosol | 1.3.8.6 | - | -
acyl-CoA dehydrogenase (butanoyl-CoA) | crotonoyl-CoA(4-) + proton + Nicotinamide adenine dinucleotide - reduced <=> Butanoyl-CoA + Nicotinamide adenine dinucleotide | cytosol | 1.3.8.1 | A197_RS19755 | -
malate decarboxylating oxidoreductase (decarboxylating) | D-Malate + Nicotinamide adenine dinucleotide => Carbon dioxide + Nicotinamide adenine dinucleotide - reduced + Pyruvate | cytosol | 1.1.1.83 | A197_RS11530 and A197_RS11530 | -
succinate-semialdehyde dehydrogenase (NAD), reversible | Water + Nicotinamide adenine dinucleotide + Succinic semialdehyde <=> 2 proton + Nicotinamide adenine dinucleotide - reduced + Succinate | cytosol | 1.2.1.16, 1.2.1.24 | A197_RS13030 | -
succinate-semialdehyde dehydrogenase (NADP), reversible | Water + Nicotinamide adenine dinucleotide phosphate + Succinic semialdehyde <=> 2 proton + Nicotinamide adenine dinucleotide phosphate - reduced + Succinate | cytosol | 1.2.1.16 | A197_RS06905 | -

Genes: A197_RS00025, A197_RS08450, A197_RS09030, A197_RS12320, A197_RS09035, A197_RS19755, A197_RS06520, A197_RS11530, A197_RS13030, A197_RS06905

Subsystem: Butanoate metabolism